KBase model GCF_001854245.1: Folate biosynthesis
Organism: Desulfococcus multivorans
13 reactions and 7 genes.
The model file names no subsystems; reactions are grouped by the subsystem or pathway that their identifiers have in BiGG, VMH, KEGG or MetaCyc, so a group may be only a fragment of its pathway.

reaction | equation | compartment | EC | gene rule | PMID
rxn01257_c0: chorismate:L-glutamine aminotransferase | L-Glutamine + Chorismate <=> L-Glutamate + ADC | cytosol | 2.6.1.85 | dmul_RS19115 or dmul_RS10370 or dmul_RS19120 | -
rxn01603_c0: 7,8-dihydropteroate:L-glutamate ligase (ADP-forming) | ATP + L-Glutamate + Dihydropteroate => ADP + Phosphate + H+ + Dihydrofolate | cytosol | 6.3.2.12, 6.3.2.17 | dmul_RS06045 | -
rxn00689_c0: Tetrahydrofolate:L-glutamate gamma-ligase (ADP-forming) | ATP + L-Glutamate + Tetrahydrofolate => ADP + Phosphate + H+ + THF-L-glutamate | cytosol | 6.3.2.17 | dmul_RS06045 | -
rxn03841_c0: 4-amino-4-deoxychorismate pyruvate-lyase | ADC => Pyruvate + H+ + ABEE | cytosol | 4.1.3.38 | - | -
rxn02201_c0: 2-amino-4-hydroxy-6-hydroxymethyl-7,8-dihydropteridine-diphosphate:4-aminobenzoate 2-amino-4-hydroxydihydropteridine-6-methenyltransferase | ABEE + 2-Amino-4-hydroxy-6-hydroxymethyl-7-8-dihydropteridinediphosphate => PPi + H+ + Dihydropteroate | cytosol | 2.5.1.15 | dmul_RS19235 | -
rxn02200_c0: 2-amino-4-hydroxy-6-hydroxymethyl-7,8-dihydropteridine:4-aminobenzoate 2-amino-4-hydroxydihydropteridine-6-methenyltransferase | ABEE + 6-hydroxymethyl dihydropterin <=> H2O + Dihydropteroate | cytosol | 2.5.1.15 | dmul_RS19235 | -
rxn00302_c0: GTP 8,9-hydrolase | H2O + GTP => Formamidopyrimidine nucleoside triphosphate | cytosol | 3.5.4.16 | dmul_RS06410 | -
rxn03419_c0: formamidopyrimidine nucleoside triphosphate amidohydrolase | H2O + Formamidopyrimidine nucleoside triphosphate <=> Formate + H+ + 2,5-Diaminopyrimidine nucleoside triphosphate | cytosol | 3.5.4.16 | dmul_RS06410 | -
rxn03421_c0: 2,5-Diaminopyrimidine nucleoside triphosphate mutase | 2,5-Diaminopyrimidine nucleoside triphosphate <=> 2,5-Diamino-6-(5'-triphosphoryl-3',4'-trihydroxy-2'-oxopentyl)- amino-4-oxopyrimidine | cytosol | 3.5.4.16 | dmul_RS06410 | -
rxn03174_c0: 2-Amino-4-hydroxy-6-(erythro-1,2,3-trihydroxypropyl) dihydropteridine triphosphate hydrolase | 2,5-Diamino-6-(5'-triphosphoryl-3',4'-trihydroxy-2'-oxopentyl)- amino-4-oxopyrimidine => H2O + 7,8-Dihydroneopterin 3'-triphosphate | cytosol | 3.5.4.16 | dmul_RS06410 | -
rxn03167_c0: 2-Amino-4-hydroxy-6-(erythro-1,2,3-trihydroxypropyl) dihydropteridine triphosphate phosphohydrolase (alkaline optimum) | 3 H2O + 7,8-Dihydroneopterin 3'-triphosphate => 3 Phosphate + 3 H+ + Dihydroneopterin | cytosol | 3.1.3.1 | - | -
rxn02504_c0: 2-amino-4-hydroxy-6-(D-erythro-1,2,3-trihydroxypropyl)-7,8-dihydropteridine glycolaldehyde-lyase | Dihydroneopterin => Glycolaldehyde + 6-hydroxymethyl dihydropterin | cytosol | 4.1.2.25 | - | -
rxn02503_c0: ATP:2-amino-4-hydroxy-6-hydroxymethyl-7,8-dihydropteridine 6'-pyrophosphotransferase | ATP + 6-hydroxymethyl dihydropterin <=> AMP + H+ + 2-Amino-4-hydroxy-6-hydroxymethyl-7-8-dihydropteridinediphosphate | cytosol | 2.7.6.3 | dmul_RS11340 | -